Vitamin B6 metabolism in Limosilactobacillus frumenti
Subsystem of Limosilactobacillus_frumenti_MAG_01__testmultiplegenomes.RAST.fbamodel (TheMEMOLab/SalmonMicrobialGenomeAtlas_SMGA), a genome-scale metabolic model of Limosilactobacillus frumenti. It holds 4 reactions and 2 genes.
The model file names no subsystems; reactions are grouped by the subsystem or pathway that their identifiers have in BiGG, VMH, KEGG or MetaCyc, so a group may be only a fragment of its pathway.

- H2O + O2 + Pyridoxamine phosphate => NH3 + Pyridoxal phosphate + H2O2 in the cytosol_0. Pyridoxamine-5'-phosphate:oxygen oxidoreductase (deaminating) (EC 1.4.3.5), encoded by Limosilactobacillus_frumenti_MAG_01__testmultiplegenomes.RAST.CDS.896.
- NAD + 4-(Phosphonooxy)-threonine <=> NADH + H+ + 2-Amino-3-oxo-4-phosphonooxybutyrate in the cytosol_0. NAD-dependent threonine 4-phosphate dehydrogenase (EC 1.1.1.262), encoded by Limosilactobacillus_frumenti_MAG_01__testmultiplegenomes.RAST.CDS.309.
- O2 + Pyridoxine phosphate => Pyridoxal phosphate + H2O2 in the cytosol_0. Pyridoxine 5-phosphate:oxygen oxidoreductase (deaminating) (EC 1.4.3.5), encoded by Limosilactobacillus_frumenti_MAG_01__testmultiplegenomes.RAST.CDS.896.
- Pyridoxal + ATP => Pyridoxal phosphate + ADP + H+ in the cytosol_0. ATP:pyridoxal 5'-phosphotransferase (EC 2.7.1.35), encoded by unknown gene.